Phosphate and sulfur in an organism or community that the file does not name
Subsystem of 1357 (emmaatlls/git_repository_emma), a genome-scale metabolic model of an organism or community that the file does not name. It holds 7 reactions and 1 gene.
The model file names no subsystems; reactions are grouped by the subsystem or pathway that their identifiers have in BiGG, VMH, KEGG or MetaCyc, so a group may be only a fragment of its pathway.

1. FMN dependent monooxygenase  ethanesulfonate (FDMO1)
   Ethanesulfonate + Flavin mononucleotide reduced C17H21N4O9P + O2 => Acetaldehyde + FMN C17H19N4O9P + H2O + H+ + Sulfite  (cytosol)
   Genes: DGOLGJ_01862

2. FMN dependent monooxygenase  butanesulfonate (FDMO2_1)
   Butanesulfonate + Flavin mononucleotide reduced C17H21N4O9P + O2 => Butanal + FMN C17H19N4O9P + H2O + H+ + Sulfite  (cytosol)
   Genes: DGOLGJ_01862

3. FMN dependent monooxygenase  hexanesulfonate (FDMO3_1)
   Flavin mononucleotide reduced C17H21N4O9P + Hexanesulfonate + O2 => FMN C17H19N4O9P + H2O + H+ + Hexanal + Sulfite  (cytosol)
   Genes: DGOLGJ_01862

4. FMN dependent monooxygenase  taurine (FDMO4_1)
   Flavin mononucleotide reduced C17H21N4O9P + O2 + Taurine => Aminoacetaldehyde C2H5NO + FMN C17H19N4O9P + H2O + H+ + Sulfite  (cytosol)
   Genes: DGOLGJ_01862

5. FMN dependent monooxygenase  sulfoacetate (FDMO5_1)
   Flavin mononucleotide reduced C17H21N4O9P + O2 + Sulfoacetate => FMN C17H19N4O9P + Glyoxylate + H2O + H+ + Sulfite  (cytosol)
   Genes: DGOLGJ_01862

6. FMN dependent monooxygenase  isethionate (FDMO6_1)
   Flavin mononucleotide reduced C17H21N4O9P + Isethionate + O2 => FMN C17H19N4O9P + Glycolaldehyde + H2O + H+ + Sulfite  (cytosol)
   Genes: DGOLGJ_01862

7. FmnRD dependent monooxygenase  methanesulfonate (FDMO_1)
   Flavin mononucleotide reduced C17H21N4O9P + Methanesulfonate + O2 => Formaldehyde + FMN C17H19N4O9P + H2O + H+ + Sulfite  (cytosol)
   Genes: DGOLGJ_01862